Atrazine degradation in Prochlorococcus marinus (strain NATL2A)
Subsystem of Path2Models BMID000000140928, a genome-scale metabolic model of Prochlorococcus marinus (strain NATL2A). It holds 1 reaction and 3 genes.
The model assigns no subsystems; reactions are grouped by the KEGG pathway of their KEGG reaction, so a group may be only a fragment of its pathway. Arrows are two-way because the pipeline did not curate directions.

1. Urea amidohydrolase, EC 3.5.1.5
   2 H(+) + urea + H2O <=> CO(2) + 2 NH4(+)  (intracellular)
   Genes: PMN2A_1053 or PMN2A_1054 or PMN2A_1055
   KEGG R00131